376_genome (pavan-kumar-s/community_modelling): UDP-N-acetylmuramoyl-pentapeptide biosynthesis III (meso-diaminopimelate containing)
Organism: an organism or community that the file does not name
6 reactions and 5 genes.

1. Phosphoenolpyruvate:UDP-N-acetyl-D-glucosamine 1-carboxyvinyl-transferase, EC 2.5.1.7
   Phosphoenolpyruvate + UDP-N-acetylglucosamine => Phosphate + UDP-N-acetylglucosamine enolpyruvate  (cytosol)
   Genes: NODE_7_40104_41402

2. UDP-N-acetylmuramate:NADP+ oxidoreductase, EC 1.3.1.98, 1.1.1.158
   H+ + NADH + UDP-N-acetylglucosamine enolpyruvate => NAD + UDP-MurNAc  (cytosol)
   Genes: NODE_6_328741_329724

3. UDP-N-acetylmuramate:L-alanine ligase (ADP-forming), EC 6.3.2.8
   ATP + L-Alanine + UDP-MurNAc => H+ + ADP + Phosphate + UDP-N-acetylmuramoyl-L-alanine  (cytosol)
   Genes: NODE_1_948010_946649

4. UDP-N-acetylmuramate:NADP+ oxidoreductase, EC 1.3.1.98, 1.1.1.158
   H+ + NADPH + UDP-N-acetylglucosamine enolpyruvate => NADP + UDP-MurNAc  (cytosol)
   Genes: NODE_6_328741_329724

5. D-AlanineD-Alanine ligase (ADP-forming), EC 6.3.2.4
   ATP + 2 D-Alanine => H+ + ADP + Phosphate + Ala-Ala  (cytosol)
   Genes: NODE_1_1267960_1268916

6. UDP-N-acetylmuramoyl-L-alanyl-D-glutamate:(L)-meso-2,6-diaminoheptanedioate gamma-ligase (ADP-forming), EC 6.3.2.13
   ATP + meso-2,6-Diaminopimelate + UDP-N-acetylmuramoyl-L-alanyl-D-glutamate => H+ + ADP + Phosphate + UDP-N-acetylmuramoyl-L-alanyl-D-gamma-glutamyl-meso-2-6-diaminopimelate  (cytosol)
   Genes: NODE_1_954945_953509

Genes: NODE_7_40104_41402, NODE_1_1267960_1268916, NODE_1_954945_953509, NODE_6_328741_329724, NODE_1_948010_946649